AGORA2 Streptococcus pneumoniae 2081685, a genome-scale metabolic model of Streptococcus pneumoniae 2081685: subsystems with one or two reactions

Benzoate degradation
1. 4-oxalocrotonate tautomerase (2HMCOXT), EC 5.3.2.6
   2-Hydroxymuconate <=> 4-Oxalocrotonate  (cytosol)
   Genes: AMCSP10_RS07040

Butanoate metabolism
1. acetolactate decarboxylase (ACLDC), EC 4.1.1.5
   (S)-2-Acetolactate + H+ => (R)-Acetoin + CO2  (cytosol)
   Genes: AMCSP10_RS09070
2. acetoin dehydrogenase complex (ACTNDH), EC 2.3.1.190
   (R)-Acetoin + CoA + NAD+ <=> Acetaldehyde + Acetyl-CoA + H+ + NADH  (cytosol)
   Genes: AMCSP10_RS08130 and AMCSP10_RS08145 and AMCSP10_RS08135 and AMCSP10_RS08140

Fatty acid oxidation
1. Acetyl Coenzyme A Acp Transacylase (ACOATA), EC 2.3.1.38
   acyl carrier protein + Acetyl-CoA <=> Acetyl-ACP + CoA  (cytosol)
   Genes: AMCSP10_RS04370 and AMCSP10_RS04395
2. Malonyl Coenzyme A-Acp Transacylase (MCOATA), EC 2.3.1.85
   acyl carrier protein + Malonyl-CoA <=> CoA + Malonyl-[acyl-carrier protein]  (cytosol)
   Genes: AMCSP10_RS04385

Ascorbate and aldarate metabolism
1. L-ascorbate 6-phosphate lactonase (ASCBPL), EC 3.1.1.-
   L-ascorbate-6-phosphate + H2O => 3-keto-L-gulonate-6-phosphate + H+  (cytosol)
   Genes: AMCSP10_RS12235

Biotin metabolism
1. biotin-carboxyl-carrier-protein:carbon-dioxide ligase (ADP-forming) (BTNCLi)
   Holocarboxylase (biotin covalent bound to Lys residue of apoC) + ATP + Bicarbonate => ADP + Carboxybiotin-carboxyl-carrier protein + H+ + phosphate  (cytosol)
   Genes: AMCSP10_RS11370 and unknown gene and AMCSP10_RS04400 and AMCSP10_RS04410

Citric acid cycle
1. fumarate reductase (FRD3), EC 1.3.99.1
   2-Demethylmenaquinol 8 + Fumarate => 2-Demethylmenaquinone 8 + Succinate  (cytosol)
2. fumarate reductase (FRD7), EC 1.3.99.1
   Fumarate + Ubiquinol-8 => Ubiquinone-8 + Succinate  (cytosol)

Lipopolysaccharide biosynthesis
1. Glucosyltransferase IV, reversible (GLCTR4r), EC 2.4.1.-
   phosphate + Sucrose <=> D-Fructose + D-Glucose 1-phosphate  (cytosol)
   Genes: AMCSP10_RS11340

tRNA Charging
1. glutamyl-tRNA reductase (GLUTRR), EC 1.2.1.70
   L-Glutamyl-tRNA(Glu) + H+ + NADPH => L-Glutamate 1-semialdehyde + NADP+ + tRNA (Glu)  (cytosol)
2. Glutamyl-tRNA synthetase (GLUTRS), EC 6.1.1.17
   ATP + L-glutamate + tRNA (Glu) => AMP + L-Glutamyl-tRNA(Glu) + Diphosphate  (cytosol)
   Genes: AMCSP10_RS12360

Miscellaneous
1. Carboxylic Acid Dissociation (H2CO3D), EC 4.2.1.1
   CO2 + H2O <=> H+ + Bicarbonate  (cytosol)
   Genes: AMCSP10_RS07475

Biosynthesis of siderophore group nonribosomal peptides
1. isochorismatase (ICHORT), EC 3.3.2.1
   H2O + Isochorismate => 2,3-Dihydro-2,3-dihydroxybenzoate + Pyruvate  (cytosol)
   Genes: AMCSP10_RS10675

Glyoxylate and dicarboxylate metabolism
1. Phosphoglycolate Phosphatase (PGLYCP), EC 3.1.3.18
   2-phosphonatoglycolate(3-) + H2O => glycolate + phosphate  (cytosol)
   Genes: AMCSP10_RS07830

Oxidative phosphorylation
1. Inorganic Diphosphatase (PPA), EC 3.6.1.1
   H2O + Diphosphate => H+ + 2 phosphate  (cytosol)
   Genes: AMCSP10_RS09710

Lipoate metabolism
1. RE1944 (RE1944C), EC 2.3.1.65
   ATP + Lipoate <=> lipoyl-AMP(1-) + Diphosphate  (cytosol)
   Genes: AMCSP10_RS08125

ROS detoxification
1. Superoxide Dismutase (SPODM), EC 1.15.1.1
   2 H+ + 2 superoxide => Hydrogen peroxide + O2  (cytosol)
   Genes: AMCSP10_RS05805
2. hydrogen peroxide reductase (thioredoxin) (THIORDXi), EC 1.11.1.7
   Hydrogen peroxide + Reduced thioredoxin => 2 H2O + Oxidized thioredoxin  (cytosol)
   Genes: AMCSP10_RS10735

Others
1. Peptide-methionine thioredoxin-disulfide S-oxidoreductase (TRDOXOX)
   H2O + Peptide-L-methionine + Oxidized thioredoxin <=> Peptide-L-methionine (R)-S-oxide + Reduced thioredoxin  (cytosol)
   Genes: AMCSP10_RS08915 or AMCSP10_RS05360

Sulfur metabolism
1. Thioredoxin reductase (EC 1.8.1.9) (TRDRr)
   H+ + NADPH + Oxidized thioredoxin <=> NADP+ + Reduced thioredoxin  (cytosol)
   Genes: AMCSP10_RS09375 or AMCSP10_RS09850

Methane metabolism
1. D-Xylulose-5-phosphate:formaldehyde glycolaldehydetransferase (X5PGAT)
   formaldehyde + D-xylulose 5-phosphate(2-) <=> glycerone + Glyceraldehyde 3-phosphate  (cytosol)

Unassigned
1. ATP:(R)-Glycerate 3-Phosphotransferase Ec:2.7.1.31 (r0339)
   ATP + D-glycerate => 3-Phospho-D-glycerate + ADP + H+  (cytosol)
   Genes: AMCSP10_RS08045 or AMCSP10_RS04925